# Alanine, aspartate and glutamate metabolism - Pseudomonas aeruginosa B18
KEGG pathway sech00250
Organism: Pseudomonas aeruginosa B18 (Prokaryotes > Bacteria > other Gammaproteobacteria > Pseudomonas)
Genes are placed on KEGG's reference pathway by orthology. The organism may not use every step.
Class: Metabolism > Amino acid metabolism

Reactions
  4-Aminobutanoate <=> Succinate semialdehyde. 4-Aminobutanoate + 2-Oxoglutarate <=> Succinate semialdehyde + L-Glutamate (R01648, EC 2.6.1.19). Catalysed by 5-aminovalerate/4-aminobutyrate aminotransferase: B18_06565.
  Succinate semialdehyde => Succinate. Succinate semialdehyde + NAD+ + H2O <=> Succinate + NADH + H+ (R00713, EC 1.2.1.16). Catalysed by succinate-semialdehyde dehydrogenase / glutarate-semialdehyde dehydrogenase: B18_06570.
  Succinate semialdehyde => Succinate. Succinate semialdehyde + NADP+ + H2O <=> Succinate + NADPH + H+ (R00714, EC 1.2.1.16, 1.2.1.79). Catalysed by succinate-semialdehyde dehydrogenase / glutarate-semialdehyde dehydrogenase: B18_06570.
  L-Glutamate <=> Ammonia + 2-Oxoglutarate. L-Glutamate + NAD+ + H2O <=> 2-Oxoglutarate + Ammonia + NADH + H+ (R00243, EC 1.4.1.2). Catalysed by glutamate dehydrogenase: B18_28315.
  L-Glutamate <=> Ammonia + 2-Oxoglutarate. L-Glutamate + NADP+ + H2O <=> 2-Oxoglutarate + Ammonia + NADPH + H+ (R00248, EC 1.4.1.13, 1.4.1.4). Catalysed by glutamate dehydrogenase (NADP+): B18_13080; glutamate synthase (NADPH) large chain: B18_10660; glutamate synthase (NADPH) small chain: B18_10665.
  L-Glutamine + 2-Oxoglutarate => L-Glutamate. 2 L-Glutamate + NADP+ <=> L-Glutamine + 2-Oxoglutarate + NADPH + H+ (R00114, EC 1.4.1.13). Catalysed by glutamate synthase (NADPH) large chain: B18_10660; glutamate synthase (NADPH) small chain: B18_10665.
  L-Glutamate => L-Glutamine. ATP + L-Glutamate + Ammonia <=> ADP + Orthophosphate + L-Glutamine (R00253, EC 6.3.1.2). Catalysed by glutamine synthetase: B18_06405, B18_06415, B18_08150, B18_08220, B18_10250, B18_19610, B18_22100, B18_29785.
  L-Glutamine => Ammonia + L-Glutamate. L-Glutamine + H2O <=> L-Glutamate + Ammonia (R00256, EC 3.5.1.2, 3.5.1.38, 6.3.5.5). Catalysed by glutaminase: B18_19975; carbamoyl-phosphate synthase large subunit: B18_12170; carbamoyl-phosphate synthase small subunit: B18_12160; glutamin-(asparagin-)ase: B18_18425.
  L-Glutamine => Carbamoyl phosphate. 2 ATP + L-Glutamine + HCO3- + H2O <=> 2 ADP + Orthophosphate + L-Glutamate + Carbamoyl phosphate (R00575, EC 6.3.5.5). Catalysed by carbamoyl-phosphate synthase large subunit: B18_12170; carbamoyl-phosphate synthase small subunit: B18_12160.
  2-Oxoglutaramate => 2-Oxoglutarate. 2-Oxoglutaramate + H2O <=> 2-Oxoglutarate + Ammonia (R00269, EC 3.5.1.3). Catalysed by omega-amidase: B18_02000.
  L-Glutamine => D-Glucosamine 6-phosphate. L-Glutamine + D-Fructose 6-phosphate <=> L-Glutamate + D-Glucosamine 6-phosphate (R00768, EC 2.6.1.16). Catalysed by glutamine---fructose-6-phosphate transaminase (isomerizing): B18_01785, B18_08015.
  L-Glutamine => 5-Phosphoribosylamine. 5-Phosphoribosylamine + Diphosphate + L-Glutamate <=> L-Glutamine + 5-Phospho-alpha-D-ribose 1-diphosphate + H2O (R01072, EC 2.4.2.14). Catalysed by amidophosphoribosyltransferase: B18_28530.
  (S)-1-Pyrroline-5-carboxylate <=> L-Glutamate. (S)-1-Pyrroline-5-carboxylate + NAD+ + 2 H2O <=> L-Glutamate + NADH + H+ (R00707, EC 1.2.1.88). Catalysed by RHH-type transcriptional regulator, proline utilization regulon repressor / proline dehydrogenase / delta 1-pyrroline-5-carboxylate dehydrogenase: B18_15510.
  (S)-1-Pyrroline-5-carboxylate <=> L-Glutamate. (S)-1-Pyrroline-5-carboxylate + NADP+ + 2 H2O <=> L-Glutamate + NADPH + H+ (R00708, EC 1.2.1.88). Catalysed by RHH-type transcriptional regulator, proline utilization regulon repressor / proline dehydrogenase / delta 1-pyrroline-5-carboxylate dehydrogenase: B18_15510.
  L-Alanine <=> Pyruvate. L-Alanine + 2-Oxoglutarate <=> Pyruvate + L-Glutamate (R00258, EC 2.6.1.2). Catalysed by alanine-synthesizing transaminase: B18_27095.
  2-Oxosuccinamate => Oxaloacetate. 2-Oxosuccinamate + H2O <=> Oxaloacetate + Ammonia (R00348, EC 3.5.1.3). Catalysed by omega-amidase: B18_02000.
  L-Aspartate <=> Oxaloacetate. L-Aspartate + 2-Oxoglutarate <=> Oxaloacetate + L-Glutamate (R00355, EC 2.6.1.1). Catalysed by aspartate aminotransferase: B18_16000.
  L-Aspartate => Oxaloacetate. L-Aspartate + H2O + Oxygen <=> Oxaloacetate + Ammonia + Hydrogen peroxide (R00357, EC 1.4.3.16). Catalysed by L-aspartate oxidase: B18_15405.
  L-Asparagine => L-Aspartate. L-Asparagine + H2O <=> L-Aspartate + Ammonia (R00485, EC 3.5.1.1, 3.5.1.38). Catalysed by L-asparaginase: B18_23340; glutamin-(asparagin-)ase: B18_18425.
  L-Aspartate => Fumarate. L-Aspartate <=> Fumarate + Ammonia (R00490, EC 4.3.1.1). Catalysed by aspartate ammonia-lyase: B18_08620.
  L-Aspartate <=> L-Asparagine. ATP + L-Aspartate + L-Glutamine + H2O <=> AMP + Diphosphate + L-Asparagine + L-Glutamate (R00578, EC 6.3.5.4). Catalysed by asparagine synthase (glutamine-hydrolysing): B18_00350, B18_07635, B18_22320.
  L-Aspartate => N6-(1,2-Dicarboxyethyl)-AMP. GTP + IMP + L-Aspartate <=> GDP + Orthophosphate + N6-(1,2-Dicarboxyethyl)-AMP (R01135, EC 6.3.4.4). Catalysed by adenylosuccinate synthase: B18_11155.
  N6-(1,2-Dicarboxyethyl)-AMP => Fumarate. N6-(1,2-Dicarboxyethyl)-AMP <=> Fumarate + AMP (R01083, EC 4.3.2.2). Catalysed by adenylosuccinate lyase: B18_25585.
  L-Aspartate => N-Carbamoyl-L-aspartate. Carbamoyl phosphate + L-Aspartate <=> Orthophosphate + N-Carbamoyl-L-aspartate (R01397, EC 2.1.3.2). Catalysed by aspartate carbamoyltransferase catalytic subunit: B18_05855.
  L-Aspartate => N-(L-Arginino)succinate. ATP + L-Citrulline + L-Aspartate <=> AMP + Diphosphate + N-(L-Arginino)succinate (R01954, EC 6.3.4.5). Catalysed by argininosuccinate synthase: B18_00590.
  N-(L-Arginino)succinate => Fumarate. N-(L-Arginino)succinate <=> Fumarate + L-Arginine (R01086, EC 4.3.2.1). Catalysed by argininosuccinate lyase: B18_09480.
